AGORA 1.03 Eubacterium dolichum DSM 3991: Nucleotide interconversion
Organism: Eubacterium dolichum DSM 3991
57 reactions and 24 genes.

- AMP + ATP <-> 2 ADP in the cytosol. Adenylate Kinase (EC 2.7.4.3), encoded by 428127.7.peg.536.
- AMP + GTP <-> ADP + GDP in the cytosol. Adentylate Kinase (GTP) (EC 2.7.4.10, 2.7.4.4), encoded by 428127.7.peg.536.
- ATP -> 3,5-cyclic AMP(1-) + Diphosphate in the cytosol. Adenylate Cyclase (EC 4.6.1.1), encoded by 428127.7.peg.787.
- ADPribose + H2O -> AMP + 2 H+ + alpha-D-Ribose 5-phosphate in the cytosol. ADPribose Diphosphatase (EC 3.6.1.13), encoded by 428127.7.peg.939.
- H2O + adenosine 3,5-bismonophosphate(4-) -> AMP + phosphate in the cytosol. 3, 5-Bisphosphate Nucleotidase (EC 3.1.3.7, 3.1.3.97), no gene assigned.
- ATP + Cytidine -> ADP + CMP + H+ in the cytosol. ATPcytidine 5-Phosphotransferase (EC 2.7.1.213, 2.7.1.48), encoded by 428127.7.peg.1273 or 428127.7.peg.58.
- Cytidine + GTP -> CMP + GDP + H+ in the cytosol. cytidine kinase (GTP) (EC 2.7.1.213, 2.7.1.48), encoded by 428127.7.peg.1273 or 428127.7.peg.58.
- ATP + CMP <-> ADP + CDP in the cytosol. Cytidylate Kinase (CMP) (EC 2.7.4.14, 2.7.4.25), encoded by 428127.7.peg.1023 or 428127.7.peg.1809.
- AMP + CTP <-> ADP + CDP in the cytosol. adenylate kinase (CTP), encoded by 428127.7.peg.536.
- ATP + CDP <-> ADP + CTP in the cytosol. Nucleoside-Diphosphate Kinase (ATP:CDP) (EC 2.7.4.6), encoded by 428127.7.peg.1814.
- CTP + Reduced thioredoxin -> dCTP + H2O + Oxidized thioredoxin in the cytosol. ribonucleoside-triphosphate reductase (CTP) (EC 1.17.4.2), encoded by 428127.7.peg.743 or 428127.7.peg.873.
- AMP + dCTP <-> ADP + dCDP in the cytosol. adenylate kinase (dCTP), encoded by 428127.7.peg.536.
- ATP + dCMP <-> ADP + dCDP in the cytosol. Cytidylate Kinase (dCMP) (EC 2.7.4.13, 2.7.4.14, 2.7.4.25), encoded by 428127.7.peg.1023 or 428127.7.peg.1809.
- ATP + dCDP <-> ADP + dCTP in the cytosol. Nucleoside-Diphosphate Kinase (ATP:dCDP) (EC 2.7.4.6), encoded by 428127.7.peg.1814.
- CDP + Reduced thioredoxin -> dCDP + H2O + Oxidized thioredoxin in the cytosol. Ribonucleoside-Diphosphate Reductase (CDP) (EC 1.17.4.1), encoded by 428127.7.peg.1497 and 428127.7.peg.1498.
- ATP + dGMP <-> ADP + dGDP in the cytosol. Deoxyguanylate Kinase (dGMP:ATP) (EC 2.7.4.12, 2.7.4.13, 2.7.4.8), encoded by 428127.7.peg.1663.
- AMP + dGTP <-> ADP + dGDP in the cytosol. adenylate kinase (dGTP), encoded by 428127.7.peg.536.
- ATP + dGDP <-> ADP + dGTP in the cytosol. Nucleoside-Diphosphate Kinase (ATP:dGDP) (EC 2.7.4.6), encoded by 428127.7.peg.1814.
- dGTP + H2O -> Deoxyguanosine + triphosphate(5-) in the cytosol. Nucleoside triphosphate tripolyhydrolase (EC 3.1.5.1), encoded by 428127.7.peg.438 and 428127.7.peg.626.
- AMP + triphosphate(5-) <-> ADP + Diphosphate in the cytosol. adenylate kinase (Inorganic triphosphate) (EC 2.7.4.3), encoded by 428127.7.peg.536.
- ATP + Deoxyuridine -> ADP + dUMP + H+ in the cytosol. Deoxyuridine Kinase (ATP:Deoxyuridine) (EC 2.7.1.145, 2.7.1.21), encoded by 428127.7.peg.1815.
- ATP + dUMP <-> ADP + dUDP in the cytosol. ATP:dUMP Phosphotransferase, encoded by 428127.7.peg.1094.
- AMP + dUTP <-> ADP + dUDP in the cytosol. adenylate kinase (dUTP), encoded by 428127.7.peg.536.
- ATP + dUDP <-> ADP + dUTP in the cytosol. Nucleoside-Diphosphate Kinase (ATP:dUDP) (EC 2.7.4.6), encoded by 428127.7.peg.1814.
- Deoxyuridine + phosphate <-> 2-Deoxy-D-ribose 1-phosphate + uracil in the cytosol. Deoxyuridine Phosphorylase (EC 2.4.2.1, 2.4.2.2, 2.4.2.3), encoded by 428127.7.peg.1011 or 428127.7.peg.1604.
- H2O + IMP + NAD+ -> H+ + NADH + Xanthosine 5-phosphate in the cytosol. IMP Dehydrogenase (EC 1.1.1.205), encoded by 428127.7.peg.1838.
- ATP + L-glutamine + H2O + Xanthosine 5-phosphate -> AMP + L-glutamate(1-) + GMP + 2 H+ + Diphosphate in the cytosol. GMP Synthase (EC 6.3.5.2), encoded by 428127.7.peg.186 or 428127.7.peg.254.
- ATP + GMP <-> ADP + GDP in the cytosol. Guanylate Kinase (GMP:ATP) (EC 2.7.4.8), encoded by 428127.7.peg.1663.
- dATP + GMP <-> dADP + GDP in the cytosol. guanylate kinase (GMPdATP) (EC 2.7.4.8), encoded by 428127.7.peg.1663.
- AMP + dATP <-> ADP + dADP in the cytosol. adenylate kinase (dATP), encoded by 428127.7.peg.536.
- ATP + dADP <-> ADP + dATP in the cytosol. Nucleoside-Diphosphate Kinase (ATP:dADP) (EC 2.7.4.6), encoded by 428127.7.peg.1814.
- ATP + dAMP(2-) <-> ADP + dADP in the cytosol. ATP:AMP Phosphotransferase Ec:2.7.4.11, encoded by 428127.7.peg.536.
- GMP + H2O -> Guanosine + phosphate in the cytosol. 5-Nucleotidase (GMP) (EC 3.1.3.5), encoded by 428127.7.peg.1048.
- H2O + Xanthosine 5-phosphate -> phosphate + xanthosine in the cytosol. 5-Nucleotidase (XMP) (EC 3.1.3.5), encoded by 428127.7.peg.1048.
- phosphate + xanthosine <-> alpha-D-Ribose 1-phosphate + Xanthine in the cytosol. Purine-Nucleoside Phosphorylase (Xanthosine) (EC 2.4.2.-, 2.4.2.1), encoded by 428127.7.peg.1604.
- Adenosine + phosphate <-> Adenine + alpha-D-Ribose 1-phosphate in the cytosol. Purine-Nucleoside Phosphorylase (Adenosine) (EC 2.4.2.1), encoded by 428127.7.peg.1604.
- ATP + GDP <-> ADP + GTP in the cytosol. Nucleoside-Diphosphate Kinase (ATP:GDP) (EC 2.7.4.6), encoded by 428127.7.peg.1814.
- ATP + UDP <-> ADP + UTP in the cytosol. Nucleoside-Diphosphate Kinase (ATP:UDP) (EC 2.7.4.6), encoded by 428127.7.peg.1814.
- ATP + Ammonium + UTP -> ADP + CTP + 2 H+ + phosphate in the cytosol. CTP Synthase (NH3) (EC 6.3.4.2), no gene assigned.
- Cytidine + UTP -> CMP + H+ + UDP in the cytosol. UTPcytidine 5-phosphotransferase, encoded by 428127.7.peg.1273 or 428127.7.peg.58.
- Reduced thioredoxin + UTP -> dUTP + H2O + Oxidized thioredoxin in the cytosol. ribonucleoside-triphosphate reductase (UTP) (EC 1.17.4.2), encoded by 428127.7.peg.743 or 428127.7.peg.873.
- AMP + UTP <-> ADP + UDP in the cytosol. Uridine triphosphate:AMP phosphotransferase, encoded by 428127.7.peg.536.
- dAMP(2-) + H2O -> 2-deoxyadenosine + phosphate in the cytosol. 5-Nucleotidase (dAMP) (EC 3.1.3.5, 3.1.3.89), encoded by 428127.7.peg.1048.
- AMP + H2O -> Adenosine + phosphate in the cytosol. 5-Nucleotidase (AMP) (EC 3.1.3.5), encoded by 428127.7.peg.1048.
- dGMP + H2O -> Deoxyguanosine + phosphate in the cytosol. 5-Nucleotidase (dGMP) (EC 3.1.3.5, 3.1.3.89), encoded by 428127.7.peg.1048.
- ADP + Reduced thioredoxin -> dADP + H2O + Oxidized thioredoxin in the cytosol. Ribonucleoside-Diphosphate Reductase (ADP) (EC 1.17.4.1), encoded by 428127.7.peg.1497 and 428127.7.peg.1498.
- GDP + Reduced thioredoxin -> dGDP + H2O + Oxidized thioredoxin in the cytosol. Ribonucleoside-Diphosphate Reductase (GDP) (EC 1.17.4.1), encoded by 428127.7.peg.1497 and 428127.7.peg.1498.
- Reduced thioredoxin + UDP -> dUDP + H2O + Oxidized thioredoxin in the cytosol. Ribonucleoside-Diphosphate Reductase (UDP) (EC 1.17.4.1), encoded by 428127.7.peg.1497 and 428127.7.peg.1498.
- ATP + Reduced thioredoxin -> dATP + H2O + Oxidized thioredoxin in the cytosol. ribonucleoside-triphosphate reductase (ATP) (EC 1.17.4.2), encoded by 428127.7.peg.743 or 428127.7.peg.873.
- GTP + Reduced thioredoxin -> dGTP + H2O + Oxidized thioredoxin in the cytosol. ribonucleoside-triphosphate reductase (GTP) (EC 1.17.4.2), encoded by 428127.7.peg.743 or 428127.7.peg.873.
- ATP + Thymidine -> ADP + dTMP + H+ in the cytosol. Thymidine Kinase (ATP:Thymidine) (EC 2.7.1.145, 2.7.1.21), encoded by 428127.7.peg.1815.
- ATP + dTMP -> ADP + dTDP in the cytosol. DTMP Kinase (EC 2.7.4.12, 2.7.4.13, 2.7.4.9), encoded by 428127.7.peg.709.
- AMP + dTTP <-> ADP + dTDP in the cytosol. adenylate kinase (dTTP), encoded by 428127.7.peg.536.
- ATP + dTDP <-> ADP + dTTP in the cytosol. Nucleoside-Diphosphate Kinase (ATP:dTDP) (EC 2.7.4.6), encoded by 428127.7.peg.1814.
- ATP + UMP <-> ADP + UDP in the cytosol. UMP Kinase (EC 2.7.4.14, 2.7.4.22, 2.7.4.4), encoded by 428127.7.peg.1094.
- Cytidine + ITP(3-) -> CMP + H+ + IDP(3-) in the cytosol. ITPcytidine 5-phosphotransferase, encoded by 428127.7.peg.1023 or 428127.7.peg.1809.
- ATP + IDP(3-) <-> ADP + ITP(3-) in the cytosol. Nucleoside-Diphosphate Kinase (ATP:IDP) (EC 2.7.4.6), encoded by 428127.7.peg.1814.